A KEGG organism pathway
Organism: Helicobacter pylori 35A (Prokaryotes > Bacteria > Campylobacterota > Helicobacter)
The steps and any description are KEGG's general ones. This genome's genes are matched to them by orthology.

Reactions:
* Phenol => 4-Hydroxybenzoate. 4-Hydroxybenzoate <=> Phenol + CO2 (R01238, EC 4.1.1.61). Catalysed by flavin prenyltransferase: HMPREF4655_20074.
* Benzamide => Benzoate. Benzamide + H2O <=> Benzoate + Ammonia (R05590, EC 3.5.1.4). Catalysed by amidase: amiE (HMPREF4655_20537).

The pathway described above: Aminobenzoate degradation - Helicobacter pylori 35A
KEGG pathway hpo00627
Class: Metabolism > Xenobiotics biodegradation and metabolism
